Sulfur cycle - Planococcus liqunii
KEGG pathway pliq01320
Organism: Planococcus liqunii (Prokaryotes > Bacteria > Bacilli > Planococcus)
The steps and any description are KEGG's general ones. This genome's genes are matched to them by orthology.
Only part of this genome's gene assignments is listed here.
Class: Pathway map

Sulfur is one of the six most common chemical elements CHNOPS that constitute living organisms. This map shows a biogeochemical cycle of sulfur compounds and how different microorganisms are responsible for chemical transformations under different environments including atmospheric, hydrospheric and lithospheric environments. Details of chemical reactions and responsible enzymes are shown in map00920 for Sulfur metabolism. Here chemical transformations are represented by KEGG modules, including sulfur reduction from elemental sulfur to hydrogen sulfide by sulfur-reducing bacteria and archaea, sulfide oxidation from hydrogen sulfide to elemental sulfur by sulfur-oxidizing phototrophs, sulfur oxidataion from thiosulfate to sulfate by sulfur-oxidizing chemotrophs, dissimilatory sulfate reduction by sulfate-reducing bacteria and archaea, and assimilatory sulfate reduction by both prokaryotes and eukaryotes excluding animals.

## Reactions
- Hydrogen sulfide => L-Cysteine. O-Acetyl-L-serine + Hydrogen sulfide <=> L-Cysteine + Acetate (R00897, EC 2.5.1.47). Catalysed by cysteine synthase: cysK (QWY22_00365).

## Modules complete in this genome
- Cysteine biosynthesis, serine => cysteine (M00021)
